Pantothenate and CoA metabolism in Homo sapiens
Subsystem of Generic genome-scale metabolic model of Homo sapiens (QuantitativeBiology/ai-hackathon-humangem), a genome-scale metabolic model of Homo sapiens. It holds 25 reactions and 13 genes.

1. Pantothenate Kinase, Mitochondrial (MAR01634), EC 2.7.1.33
   ATP + pantothenate -> ADP + D-4-phosphopantothenate + H+  (mitochondria)
   Genes: PANK2
   Evidence: PMID 11479594, 11923312, 12554685

2. ATP:pantothenate 4'-phosphotransferase (MAR04715), EC 2.7.1.33, 2.7.1.34
   ATP + pantetheine -> ADP + H+ + phosphopantetheine  (mitochondria)
   Genes: PANK3 or PANK2 or PANK1
   Evidence: PMID 13163064, 15105273, 15659606

3. [Acyl-carrier-protein] 4'-pantetheine-phosphohydrolase (MAR04499), EC 3.1.4.14
   H+ + mitoApo-[ACP] + phosphopantetheine -> H2O + mitoACP  (mitochondria)
   Evidence: PMID 5553404, 5671058

4. ATP:pantetheine-4'-phosphate adenylyltransferase (MAR04734), EC 2.7.7.3
   ATP + H+ + phosphopantetheine -> dephospho-CoA + PPi  (mitochondria)
   Genes: COASY
   Evidence: PMID 11923312, 11994049, 13163064, 15893380

5. ATP:dephospho-CoA 3'-phosphotransferase (MAR04058), EC 2.7.1.24
   ATP + dephospho-CoA -> ADP + CoA + H+  (mitochondria)
   Genes: COASY
   Evidence: PMID 11923312, 11994049, 13163064, 15893380

6. ATP:pantothenate 4'-phosphotransferase (MAR04731), EC 2.7.1.33
   (R)-4-phosphopantothenoyl-cysteine + ADP + H+ <-> ATP + N-pantothenoylcysteine  (mitochondria)
   Genes: PANK2
   Evidence: PMID 10625688, 13630913, 15105273, 15659606, 16040613

7. N-[(R)-4'-Phosphopantothenoyl]-L-cysteine carboxy-lyase (MAR04733), EC 4.1.1.36
   (R)-4-phosphopantothenoyl-cysteine + H+ -> CO2 + phosphopantetheine  (mitochondria)
   Evidence: PMID 11923312, 13630913, 15893380, 4459135, 6061681

8. acid phosphatase 2, lysosomal (CoA) (MAR07731), EC 3.1.3.2
   CoA + H2O -> dephospho-CoA + Pi  (lysosome)
   Genes: ACP2

9. Lysosomal Acid Phosphorylase (CoA) (MAR08978)
   CoA + H2O -> dephospho-CoA + Pi  (extracellular)

10. pyrophasphatase (dephospho-CoA, extracellular) (MAR08204)
   dephospho-CoA + H2O -> AMP + 2 H+ + phosphopantetheine  (extracellular)

11. Phosphatase, Extracellular (MAR08984)
   H2O + phosphopantetheine -> pantetheine + Pi  (extracellular)

12. ATP:dephospho-CoA 3'-phosphotransferase (MAR03871), EC 2.7.1.24
   ATP + dephospho-CoA -> ADP + CoA + H+  (cytosol)
   Genes: COASY
   Evidence: PMID 11923312, 11994049, 13163064, 15893380

13. [Acyl-carrier-protein] 4'-pantetheine-phosphohydrolase (MAR04498), EC 3.1.4.14
   [ACP] + H2O -> apo-[ACP] + H+ + phosphopantetheine  (cytosol)
   Evidence: PMID 220505, 5671058

14. CoA:apo-[acyl-carrier-protein] pantetheinephosphotransferase (MAR04500), EC 2.7.8.-
   apo-[ACP] + CoA -> [ACP] + H+ + PAP  (cytosol)
   Genes: AASDHPPT
   Evidence: PMID 12815048, 4561013

15. N-[(R)-4'-Phosphopantothenoyl]-L-cysteine carboxy-lyase (MAR04725), EC 4.1.1.36
   (R)-4-phosphopantothenoyl-cysteine + H+ <-> CO2 + phosphopantetheine  (cytosol)
   Genes: PPCDC
   Evidence: PMID 11923312, 13630913, 15893380, 4459135, 6061681

16. ATP:pantetheine-4'-phosphate adenylyltransferase (MAR04727), EC 2.7.7.3
   ATP + H+ + phosphopantetheine -> dephospho-CoA + PPi  (cytosol)
   Genes: COASY
   Evidence: PMID 11923312, 11994049, 13163064, 15893380

17. Dephospho-CoA nucleotidohydrolase (MAR04732), EC 3.6.1.9
   dephospho-CoA + H2O -> AMP + 2 H+ + phosphopantetheine  (cytosol)
   Genes: ENPP3 or ENPP1
   Evidence: PMID 11579996, 11946484

18. pantetheine-4'-phosphate phosphohydrolase (MAR08792), EC 3.1.3.110
   H2O + phosphopantetheine -> pantetheine + Pi  (cytosol)
   Genes: PANK4

19. ATP:pantothenate 4'-phosphotransferase (MAR04714), EC 2.7.1.33, 2.7.1.34
   ATP + pantetheine -> ADP + H+ + phosphopantetheine  (cytosol)
   Genes: PANK3 or PANK2 or PANK1
   Evidence: PMID 13163064, 15105273, 15659606

20. (R)-pantetheine amidohydrolase (MAR04717), EC 3.5.1.92
   H2O + pantetheine <-> cysteamine + pantothenate  (cytosol)
   Genes: VNN1 or VNN2
   Evidence: PMID 13163064

21. ATP:pantothenate 4'-phosphotransferase (MAR04718), EC 2.7.1.33
   ATP + pantothenate -> ADP + D-4-phosphopantothenate + H+  (cytosol)
   Genes: PANK3 or PANK2 or PANK1
   Evidence: PMID 10625688, 11923312, 13630913, 15105273, 15659606, 15893380, 16040613, 17242360, 2995137, 2999132, 4337331, 7084227

22. (R)-4'-phosphopantothenate:L-cysteine ligase (MAR04723), EC 6.3.2.5
   CTP + cysteine + D-4-phosphopantothenate -> (R)-4-phosphopantothenoyl-cysteine + CMP + H+ + PPi  (cytosol)
   Genes: PPCS
   Evidence: PMID 11923312, 12906824, 15893380

23. ATP:pantothenate 4'-phosphotransferase (MAR04730), EC 2.7.1.33
   (R)-4-phosphopantothenoyl-cysteine + ADP + H+ <-> ATP + N-pantothenoylcysteine  (cytosol)
   Genes: PANK3 or PANK2 or PANK1
   Evidence: PMID 10625688, 13630913, 15105273, 15659606, 16040613

24. N-((R)-Pantothenoyl)-L-cysteine carboxy-lyase (MAR04716), EC 4.1.1.30
   H+ + N-pantothenoylcysteine -> CO2 + pantetheine  (cytosol)
   Evidence: PMID 13163064

25. Phosphopantothenate-Cysteine Ligase (MAR11416), EC 3.1.3.4
   ATP + cysteine + D-4-phosphopantothenate -> (R)-4-phosphopantothenoyl-cysteine + AMP + H+ + PPi  (cytosol)
   Genes: PPCS

Genes: PANK2, COASY, AASDHPPT, PANK3, PANK1, VNN1, VNN2, PPCS, PPCDC, ENPP3, ENPP1, ACP2, PANK4